One subsystem of Enterobacter-Hormaechei (paromita98/RECONSTRUCTION-OF-GENOME-SCALE-METABOLIC-MODEL), a genome-scale metabolic model of Enterobacter hormaechei: 6 reactions and 5 genes.

reaction | equation | compartment | EC | gene rule | PMID
ATP:nicotinamide-nucleotide adenylyltransferase | ATP + Nicotinamide ribonucleotide <-> PPi + NAD | cytosol | 2.7.7.1 | NZ_CP035385_1_1264856_1264218 or NZ_CP035385_1_627656_628882 | -
Nicotinamide amidohydrolase | H2O + Nicotinamide -> NH3 + Niacin | cytosol | 3.5.1.19 | NZ_CP035385_1_1898198_1897560 | -
Nicotinate D-ribonucleotide:diphosphate phosphoribosyltransferase | PRPP + Niacin -> PPi + Nicotinate ribonucleotide | cytosol | 6.3.4.21, 2.4.2.11 | NZ_CP035385_1_1586185_1584986 | -
ATP:nicotinamide-nucleotide adenylyltransferase | ATP + Nicotinate ribonucleotide <-> PPi + Deamido-NAD | cytosol | 2.7.7.1 | NZ_CP035385_1_1264856_1264218 or NZ_CP035385_1_627656_628882 | -
deamido-NAD+:ammonia ligase (AMP-forming) | NH3 + ATP + Deamido-NAD -> PPi + 2 H+ + NAD + AMP | cytosol | 6.3.1.5 | NZ_CP035385_1_1924519_1923698 | -
nicotinic acid mononucleotide pyrophosphorylase | H2O + ATP + PRPP + Niacin -> PPi + Phosphate + H+ + ADP + Nicotinate ribonucleotide | cytosol | 6.3.4.21, 2.4.2.11 | NZ_CP035385_1_1586185_1584986 | -

Subsystem: NAD salvage pathway V (PNC V cycle)